B_fragilis_NCTC9343 (cumbof/muODE): PEPTIDOGLYCANSYN-PWY2
Organism: an organism or community that the file does not name
13 reactions and 9 genes.

- Phosphoenolpyruvate + UDP-N-acetylglucosamine => Phosphate + UDP-N-acetylglucosamine enolpyruvate in the cytosol. Phosphoenolpyruvate:UDP-N-acetyl-D-glucosamine 1-carboxyvinyl-transferase (EC 2.5.1.7), encoded by NC_003228_3_3431. KEGG R00660; MetaNetX MNXR105032.
- H+ + NADH + UDP-N-acetylglucosamine enolpyruvate => NAD + UDP-MurNAc in the cytosol. UDP-N-acetylmuramate:NADP+ oxidoreductase (EC 1.3.1.98), encoded by NC_003228_3_2794. MetaNetX MNXR108012.
- ATP + L-Alanine + UDP-MurNAc => H+ + ADP + Phosphate + UDP-N-acetylmuramoyl-L-alanine in the cytosol. UDP-N-acetylmuramate:L-alanine ligase (ADP-forming) (EC 6.3.2.8), encoded by NC_003228_3_243. MetaNetX MNXR105039.
- ATP + D-Glutamate + UDP-N-acetylmuramoyl-L-alanine => H+ + ADP + Phosphate + UDP-N-acetylmuramoyl-L-alanyl-D-glutamate in the cytosol. UDP-N-acetylmuramoyl-L-alanine:D-glutamate ligase(ADP-forming) (EC 6.3.2.9), encoded by NC_003228_3_246. KEGG R02783; MetaNetX MNXR105038.
- ATP + meso-2,6-Diaminopimelate + UDP-N-acetylmuramoyl-L-alanyl-D-glutamate => H+ + ADP + Phosphate + UDP-N-acetylmuramoyl-L-alanyl-D-gamma-glutamyl-meso-2-6-diaminopimelate in the cytosol. UDP-N-acetylmuramoyl-L-alanyl-D-glutamate:(L)-meso-2,6-diaminoheptanedioate gamma-ligase (ADP-forming) (EC 6.3.2.13), encoded by NC_003228_3_248. KEGG R02788; MetaNetX MNXR107722.
- ATP + Ala-Ala + UDP-N-acetylmuramoyl-L-alanyl-D-gamma-glutamyl-meso-2-6-diaminopimelate => H+ + ADP + Phosphate + UDP-N-acetylmuramoyl-L-alanyl-D-glutamyl-6-carboxy-L-lysyl-D-alanyl- D-alanine in the cytosol. UDP-N-acetylmuramoyl-L-alanyl-D-glutamyl-meso-2,6-diaminoheptanedioate:D-alanyl-D-alanine ligase(ADP-forming) (EC 6.3.2.10), encoded by NC_003228_3_374. KEGG R04617; MetaNetX MNXR109004.
- UDP-N-acetylmuramoyl-L-alanyl-D-glutamyl-6-carboxy-L-lysyl-D-alanyl- D-alanine + Undecaprenylphosphate <=> UMP + Undecaprenyl-diphospho-N-acetylmuramoyl-L-alanyl-D-glutamyl-meso-2-6-diaminopimeloyl-D-alanyl-D-alanine in the cytosol. UDP-N-acetylmuramoyl-L-alanyl-gamma-D-glutamyl-meso-2,6-diaminopimeloyl-D-alanyl-D-alanine:undecaprenyl-phosphate phospho-N-acetylmuramoyl-pentapeptide-transferase (EC 2.7.8.13), encoded by NC_003228_3_247.
- UDPMurAc(oyl-L-Ala-D-gamma-Glu-L-Lys-D-Ala-D-Ala) + Undecaprenylphosphate <=> UMP + MurAc(oyl-L-Ala-D-gamma-Glu-L-Lys-D-Ala-D-Ala)-diphospho- undecaprenol in the cytosol. UDPMurAc(oyl-L-Ala-D-gamma-Glu-L-Lys-D-Ala-D-Ala):undecaprenyl-phosphate phospho-N-acetylmuramoyl-pentapeptide-transferase (EC 2.7.8.13), encoded by NC_003228_3_247.
- UDP-N-acetylglucosamine + MurAc(oyl-L-Ala-D-gamma-Glu-L-Lys-D-Ala-D-Ala)-diphospho- undecaprenol <=> UDP + Undecaprenyl-diphospho-N-acetylmuramoyl-(N-acetylglucosamine)-L-alanyl-gamma-D-glutamyl-L-lysyl-D-alanyl-D-alanine in the cytosol. UDP-N-acetyl-D-glucosamine:N-acetyl-alpha-D-muramyl(oyl-L-Ala-gamma-D-Glu-L-Lys-D-Ala-D-Ala)-diphosphoundecaprenol 4-beta-N-acetylglucosaminlytransferase (EC 2.4.1.227), encoded by NC_003228_3_244. KEGG R05662, R06173; MetaNetX MNXR105036.
- UDP-N-acetylglucosamine + Undecaprenyl-diphospho-N-acetylmuramoyl-L-alanyl-D-glutamyl-meso-2-6-diaminopimeloyl-D-alanyl-D-alanine <=> UDP + Undecaprenyl-diphospho-N-acetylmuramoyl--N-acetylglucosamine-L-ala-D-glu-meso-2-6-diaminopimeloyl-D-ala-D-ala in the cytosol. UDP-N-acetyl-D-glucosamine:undecaprenyl-diphospho-N-acetylmuramoyl-L-alanyl-gamma-D-glutamyl-meso-2,6-diaminopimeloyl-D-alanyl-D-alanine 4-beta-N-acetylglucosaminlytransferase (EC 2.4.1.227), encoded by NC_003228_3_244.
- H+ + NADPH + UDP-N-acetylglucosamine enolpyruvate => NADP + UDP-MurNAc in the cytosol. UDP-N-acetylmuramate:NADP+ oxidoreductase (EC 1.3.1.98), encoded by NC_003228_3_2794. MetaNetX MNXR105041.
- ATP + 2 D-Alanine => H+ + ADP + Phosphate + Ala-Ala in the cytosol. D-AlanineD-Alanine ligase (ADP-forming) (EC 6.3.2.4), encoded by NC_003228_3_413. KEGG R01150; MetaNetX MNXR95678.
- ATP + Ala-Ala + UDP-N-acetylmuramoyl-L-alanyl-D-glutamyl-L-lysine => H+ + ADP + Phosphate + UDP-N-acetylmuramoyl-L-alanyl-D-glutamyl-L-lysyl-D-alanyl-D-alanine in the cytosol. UDP-N-acetylmuramoyl-L-alanyl-D-glutamyl-L-lysine:alanyl-D-alanine ligase (ADP-forming) (EC 6.3.2.10), encoded by NC_003228_3_374.

Genes: NC_003228_3_3431, NC_003228_3_413, NC_003228_3_246, NC_003228_3_248, NC_003228_3_2794, NC_003228_3_243, NC_003228_3_374, NC_003228_3_244, NC_003228_3_247